# Cardiolipin Biosynthesis CL(18:4(6Z,9Z,12Z,15Z)/18:2(9Z,12Z)/22:5(7Z,10Z,13Z,16Z,19Z)/20:3(11Z,14Z,17Z)) (SMP0220002)

Organism: Homo sapiens
Category: Metabolite Pathway / Metabolic

## Reactions among these elements
1. Dihydroxyacetone phosphate + NADH => Glycerol 3-phosphate + NAD; enzyme: Glycerol-3-phosphate dehydrogenase [NAD(+)], cytoplasmic (GPD1)
2. Stearidonoyl-CoA + Glycerol 3-phosphate => Coenzyme A + LysoPA(18:4(6Z,9Z,12Z,15Z)/0:0); enzyme: Glycerol-3-phosphate acyltransferase (GPAM)

## Proteins
Glycerol-3-phosphate dehydrogenase [NAD(+)], cytoplasmic (GPD1, P21695); 1-Acyl-sn-glycerol-3-phosphate acyltransferase epsilon (AGPAT5, Q9NUQ2); Phosphatidate cytidylyltransferase 2 (CDS2, O95674); CDP-diacylglycerol--glycerol-3-phosphate 3-phosphatidyltransferase, mitochondrial (PGS1, Q32NB8); Phosphatidylglycerophosphatase and protein-tyrosine phosphatase 1 (PTPMT1, Q8WUK0); Cardiolipin synthase (CRLS1, Q9UJA2); Glycerol-3-phosphate acyltransferase

## Genes in the diagram
GPAM

## Metabolites
Coenzyme A; Cytidine monophosphate; Cytidine triphosphate; Dihydroxyacetone phosphate; Glycerol 3-phosphate; Hydrogen Ion; Linoleoyl-CoA; LysoPA(18:4(6Z,9Z,12Z,15Z)/0:0); NAD; NADH; PA(18:4(6Z,9Z,12Z,15Z)/18:2(9Z,12Z)); PG(16:0/16:0); Phosphate; Pyrophosphate; Stearidonoyl-CoA; Water

## Summary
Cardiolipin (CL) is an important component of the inner mitochondrial membrane where it constitutes about 20% of the total lipid composition. It is essential for the optimal function of numerous enzymes that are involved in mitochondrial energy metabolism (Wikipedia). Cardiolipin biosynthesis occurs mainly in the mitochondria, but there also exists an alternative synthesis route for CDP-diacylglycerol that takes place in the endoplasmic reticulum. This second route may supplement this pathway. All membrane-localized enzymes are coloured dark green in the image. First, dihydroxyacetone phosphate (or glycerone phosphate) from glycolysis is used by the cytosolic enzyme glycerol-3-phosphate dehydrogenase [NAD(+)] to synthesize sn-glycerol 3-phosphate. Second, the mitochondrial outer membrane enzyme glycerol-3-phosphate acyltransferase esterifies an acyl-group to the sn-1 position of sn-glycerol 3-phosphate to form 1-acyl-sn-glycerol 3-phosphate (lysophosphatidic acid or LPA). Third, the enzyme 1-acyl-sn-glycerol-3-phosphate acyltransferase converts LPA into phosphatidic acid (PA or 1,2-diacyl-sn-glycerol 3-phosphate) by esterifying an acyl-group to the sn-2 position of the glycerol backbone. PA is then transferred to the inner mitochondrial membrane to continue cardiolipin synthesis. Fourth, magnesium-dependent phosphatidate cytidylyltransferase catalyzes the conversion of PA into CDP-diacylglycerol. Fifth, CDP-diacylglycerol--glycerol-3-phosphate 3-phosphatidyltransferase synthesizes phosphatidylglycerophosphate (PGP). Sixth, phosphatidylglycerophosphatase and protein-tyrosine phosphatase dephosphorylates PGP to form phosphatidylglycerol (PG). Last, cardiolipin synthase catalyzes the synthesis of cardiolipin by transferring a phosphatidyl group from a second CDP-diacylglycerol to PG. It requires a divalent metal cation cofactor.

## References
PMID 16678169, PMID 21173190, PMID 22409430, PMID 18238778, PMID 24549054, PMID 7772607, PMID 14702039, PMID 17974005